Triacylglycerol Degradation TG(18:0/22:0/20:1(13Z)) (SMP0012741, PW013604)

Organism: Arabidopsis thaliana
Category: Metabolite Pathway / Metabolic

Summary
In higher plants, the primary seed storage reserve is triacylglycerol rather than carbohydrates. Thus, triacylglycerol degradation is an important pathway from which plants obtain energy for growth. First, triacylglycerol lipase, an enzyme localized to the oil body (storage vacuole) membrane, catalyzes the conversion of a triglyceride into a 1,2-diglyceride. Second, the predicted enzyme diglyceride lipase (coloured orange in the image) is theorized to catalyze the conversion of a 1,2-diglyceride iinto a 2-acylglycerol. Third, a 2-acylglycerol is spontaneously converted into a 1-monoglyceride. Fourth, acylhydrolase catalyzes the conversion of a 1-monoglyceride into glycerol. Fifth, glycerol kinase catalyzes the conversion of glycerol into glycerol 3-phosphate. Sixth, glycerol-3-phosphate dehydrogenase (coloured dark green in the image), localized to the mitochondrial inner membrane, catalyzes the conversion of glycerol 3-phosphate into glycerone phosphate.

Steps
1. TG(18:0/22:0/20:1(13Z)) + Water => DG(18:0/22:0/0:0) + Hydrogen Ion + Paullinic acid; enzyme: triacylglycerol lipase (SDP1); EC 3.1.1.3
2. Water + DG(18:0/22:0/0:0) => MG(0:0/22:0/0:0) + Stearic acid + Hydrogen Ion; enzyme: diglyceride lipase (?); EC 3.1.1.34/3.1.1.79
3. MG(0:0/22:0/0:0) => MG(22:0/0:0/0:0); spontaneous
4. Water + MG(22:0/0:0/0:0) => Glycerol + Hydrogen Ion + Behenic acid; enzyme: acylhydrolase (DSEL); EC 3.1.1.23
5. Glycerol + Adenosine triphosphate <=> Adenosine diphosphate + Hydrogen Ion + Glycerol 3-phosphate; enzyme: glycerol kinase (NHO1); EC 2.7.1.30
6. Transport: Glycerol 3-phosphate [Cytosol] => Glycerol 3-phosphate [Mitochondrial Inner Membrane]; transporter: glycerol 3-phosphate transporter (?)
7. Glycerol 3-phosphate + an electron-transfer quinone => Glycerone phosphate + electron-transfer quinol; enzyme: glycerol-3-phosphate dehydrogenase (SDP6); EC 1.1.5.3

Linked pathways
diacylglycerol and triacylglycerol biosynthesis via TG(18:0/22:0/20:1(13Z))

Proteins
glycerol kinase (NHO1, Q9M8L4); acylhydrolase (DSEL, O49523); glycerol 3-phosphate transporter (?, Z0Z000); glycerol-3-phosphate dehydrogenase (SDP6, Q9SS48); diglyceride lipase (?, Z0Z000); triacylglycerol lipase (SDP1, Q9LZA6)

Metabolites
Adenosine diphosphate; Adenosine triphosphate; Behenic acid; DG(18:0/22:0/0:0); Glycerol; Glycerol 3-phosphate; Glycerone phosphate; Hydrogen Ion; MG(0:0/22:0/0:0); MG(22:0/0:0/0:0); Paullinic acid; Stearic acid; TG(18:0/22:0/20:1(13Z)); Water; an electron-transfer quinone; electron-transfer quinol

References
PMID 22303259, PMID 21477884, PMID 14756771, PMID 12586344, PMID 11130712, PMID 27862469, PMID 11130713